Ascorbate and aldarate metabolism in Salmonella enterica subsp. enterica serovar Typhi str. CT18
Subsystem of Path2Models BMID000000141741, a genome-scale metabolic model of Salmonella enterica subsp. enterica serovar Typhi str. CT18. It holds 15 reactions and 36 genes.
The model assigns no subsystems; reactions are grouped by the KEGG pathway of their KEGG reaction, so a group may be only a fragment of its pathway. Arrows are two-way because the pipeline did not curate directions.

reaction | equation | compartment | EC | gene rule | PMID
L-ribulose-5-phosphate 4-epimerase | D-xylulose 5-phosphate(2-) <-> L-ribulose 5-phosphate(2-) | intracellular | 5.1.3.4 | STY0118 or STY4119 or STY4744 or MetaCyc_GH9O_127_MONOMER or MetaCyc_GH9O_4557_MONOMER or MetaCyc_GH9O_5511_MONOMER | -
L-ribulose-5-phosphate 3-epimerase | L-xylulose 5-phosphate(2-) <-> L-ribulose 5-phosphate(2-) | intracellular | 5.-.-.-, 5.1.3.1, 5.1.3.22 | STY4120 or STY4743 or MetaCyc_GH9O_4556_MONOMER or MetaCyc_GH9O_5510_MONOMER | -
3-Dehydro-L-gulonate:NADP+ 2-oxidoreductase | H(+) + NADPH + 2,3-diketogulonate <-> NADP(+) + 3-dehydro-L-gulonate | intracellular | 1.1.1.130 | STY4130 | -
ATP:3-dehydro-L-gulonate 6-phosphotransferase | H(+) + 3-dehydro-L-gulonate 6-phosphate + ADP <-> ATP + 3-dehydro-L-gulonate | intracellular | 2.7.1.53 | STY4122 or MetaCyc_GH9O_4554_MONOMER | -
3-Dehydro-L-gulonate:NAD+ 2-oxidoreductase | H(+) + NADH(2-) + 2,3-diketogulonate <-> 3-dehydro-L-gulonate + NAD(+) | intracellular | 1.1.1.130 | STY4130 or MetaCyc_GH9O_4548_MONOMER | -
UDP-glucose:NAD+ 6-oxidoreductase | H2O + UDP-D-glucose(2-) + 2 NAD(+) <-> 3 H(+) + 2 NADH(2-) + UDP-alpha-D-glucuronate(3-) | intracellular | 1.1.1.22 | STY2289 | -
R07671 | ascorbate + Protein N(pi)-phospho-L-histidine <-> Protein histidine + L-ascorbate-6-phosphate | intracellular | 2.7.1.69 | STY0196 or STY0917 or STY0918 or STY2572 or STY2573 or STY2574 or STY4739 or STY4740 or STY4741 | -
R07677 | H2O + L-ascorbate-6-phosphate <-> H(+) + 3-dehydro-L-gulonate 6-phosphate | intracellular | 3.1.1.- | STY4738 or MetaCyc_GH9O_5505_MONOMER | -
3-dehydro-L-gulonate-6-phosphate carboxy-lyase | H(+) + 3-dehydro-L-gulonate 6-phosphate <-> L-xylulose 5-phosphate(2-) + CO(2) | intracellular | 4.1.1.85 | STY4121 or STY4742 or MetaCyc_GH9O_4555_MONOMER or MetaCyc_GH9O_5509_MONOMER | -
R03277 | pyruvate + 2-hydroxy-3-oxopropanoate <-> 2-dehydro-3-deoxy-D-glucarate(2-) | intracellular | 4.1.2.20 | STY3431 | -
D-glucarate hydro-lyase | H2O + 2-dehydro-3-deoxy-D-glucarate(2-) <-> D-glucarate | intracellular | 4.2.1.40 | STY3098 | -
D-Glucarate hydro-lyase | H2O + 5-dehydro-4-deoxy-D-glucarate(2-) <-> D-glucarate | intracellular | 4.2.1.40 | STY3098 or MetaCyc_GH9O_3672_MONOMER | -
5-Dehydro-4-deoxy-D-glucarate tartronate-semialdehyde-lyase | pyruvate + 2-hydroxy-3-oxopropanoate <-> 5-dehydro-4-deoxy-D-glucarate(2-) | intracellular | 4.1.2.20 | STY3431 or MetaCyc_GH9O_4045_MONOMER | -
galactarate hydro-lyase (5-dehydro-4-deoxy-D-glucarate-forming) | H2O + 5-dehydro-4-deoxy-D-glucarate(2-) <-> D-galactarate | intracellular | 4.2.1.42 | STY3432 or MetaCyc_GH9O_4049_MONOMER | -
R07674 | H2O + L-galactose 1-phosphate(2-) <-> L-galactopyranose + phosphate | intracellular | 3.1.3.- | - | -